# Chloroalkane and chloroalkene degradation - Flavobacterium psychrophilum FPG3
KEGG pathway fpo00625
Organism: Flavobacterium psychrophilum FPG3 (Prokaryotes > Bacteria > Bacteroidota > Flavobacterium)
Genes are placed on KEGG's reference pathway by orthology. The organism may not use every step.
Only part of this genome's gene assignments is listed here.
Class: Metabolism > Xenobiotics biodegradation and metabolism

Reactions:
* Chloroacetaldehyde => Chloroacetic acid. Chloroacetaldehyde + NAD+ + H2O <=> Chloroacetic acid + NADH + H+ (R05286, EC 1.2.1.3). Catalysed by aldehyde dehydrogenase (NAD+): FPG3_06520.
* trans-3-Chloroallyl aldehyde => trans-3-Chloroacrylic acid. trans-3-Chloroallyl aldehyde + H2O <=> trans-3-Chloroacrylic acid + 2 H+ (R05237, EC 1.2.1.3). Catalysed by aldehyde dehydrogenase (NAD+): FPG3_06520.
* cis-3-Chloroallyl aldehyde => cis-3-Chloroacrylic acid. cis-3-Chloroallyl aldehyde + H2O <=> cis-3-Chloroacrylic acid + 2 H+ (R05238, EC 1.2.1.3). Catalysed by aldehyde dehydrogenase (NAD+): FPG3_06520.
